iBsu1103 (opencobra/m_model_collection): Alanine, aspartate and glutamate metabolism
Organism: an organism or community that the file does not name
17 reactions and 28 genes.
The model file names no subsystems; reactions are grouped by the subsystem or pathway that their identifiers have in BiGG, VMH, KEGG or MetaCyc, so a group may be only a fragment of its pathway.

1. L-1-Pyrroline-5-carboxylate:NAD+ oxidoreductase, EC 1.5.1.12
   NAD + 1-Pyrroline-5-carboxylate + 2 H2O <=> NADH + L-Glutamate + H+  (cytosol)
   Genes: peg.322 [peg_DOT_322] or peg.3784 [peg_DOT_3784]

2. L-Glutamate:ammonia ligase (ADP-forming), EC 6.3.1.2
   ATP + NH3 + L-Glutamate => L-Glutamine + H+ + Phosphate + ADP  (cytosol)
   Genes: peg.1750 [peg_DOT_1750]

3. L-Glutamine amidohydrolase, EC 3.5.1.2, 3.5.1.38, 6.3.5.4
   H2O + L-Glutamine => NH3 + L-Glutamate  (cytosol)
   Genes: peg.1485 [peg_DOT_1485] or peg.244 [peg_DOT_244]

4. 4-Aminobutanoate:2-oxoglutarate aminotransferase, EC 2.6.1.19
   GABA + 2-Oxoglutarate <=> 4-Oxobutanoate + L-Glutamate  (cytosol)
   Genes: peg.391 [peg_DOT_391]

5. L-Glutamate:NAD+ oxidoreductase (deaminating), EC 1.4.1.2, 1.4.1.3, 1.4.1.4
   NAD + H2O + L-Glutamate <=> NH3 + NADH + 2-Oxoglutarate + H+  (cytosol)
   Genes: peg.2300 [peg_DOT_2300] or peg.3785 [peg_DOT_3785]

6. L-Aspartate:2-oxoglutarate aminotransferase, EC 2.6.1.1
   L-Aspartate + 2-Oxoglutarate <=> Oxaloacetate + L-Glutamate  (cytosol)
   Genes: peg.2241 [peg_DOT_2241] or peg.3775 [peg_DOT_3775] or peg.957 [peg_DOT_957]

7. L-Glutamine:D-fructose-6-phosphate aminotransferase (hexose, EC 2.6.1.16
   D-fructose-6-phosphate + L-Glutamine <=> D-Glucosamine phosphate + L-Glutamate  (cytosol)
   Genes: peg.178 [peg_DOT_178]

8. L-Glutamate:NADP+ oxidoreductase (transaminating), EC 1.4.1.13
   NADP + 2 L-Glutamate <=> NADPH + 2-Oxoglutarate + H+ + L-Glutamine  (cytosol)
   Genes: peg.1848 [peg_DOT_1848] and peg.1849 [peg_DOT_1849]

9. L-Alanine:2-oxoglutarate aminotransferase, EC 2.6.1.2
   L-Alanine + 2-Oxoglutarate <=> Pyruvate + L-Glutamate  (cytosol)
   Genes: MANUAL or OPEN or PROBLEM

10. L-Alanine:NAD+ oxidoreductase (deaminating), EC 1.4.1.1
   NAD + L-Alanine + H2O <=> NH3 + NADH + H+ + Pyruvate  (cytosol)
   Genes: peg.3196 [peg_DOT_3196]

11. L-Alanine:glyoxylate aminotransferase, EC 2.6.1.44
   L-Alanine + Glyoxalate <=> Pyruvate + Glycine  (cytosol)
   Genes: peg.3258 [peg_DOT_3258]

12. L-aspartate:L-glutamine amido-ligase (AMP-forming), EC 6.3.5.4
   ATP + L-Aspartate + H2O + L-Glutamine => L-Asparagine + PPi + AMP + L-Glutamate  (cytosol)
   Genes: peg.1079 [peg_DOT_1079] or peg.3057 [peg_DOT_3057] or peg.3997 [peg_DOT_3997]

13. L-Asparagine amidohydrolase, EC 3.5.1.1, 3.5.1.38
   L-Asparagine + H2O => L-Aspartate + NH3  (cytosol)
   Genes: peg.2363 [peg_DOT_2363] or peg.270 [peg_DOT_270]

14. L-Aspartate ammonia-lyase, EC 3.5.1.38, 4.3.1.1
   L-Aspartate <=> NH3 + Fumarate  (cytosol)
   Genes: peg.2362 [peg_DOT_2362]

15. N-(L-Argininosuccinate) arginie-lyase, EC 4.3.2.1
   L-Argininosuccinate <=> L-Arginine + Fumarate  (cytosol)
   Genes: peg.2947 [peg_DOT_2947]

16. L-Citrulline:L-aspartate ligase (AMP-forming), EC 6.3.4.5
   ATP + L-Aspartate + Citrulline <=> L-Argininosuccinate + PPi + AMP  (cytosol)
   Genes: peg.2948 [peg_DOT_2948]

17. Succinate-semialdehyde:NADP+ oxidoreductase, EC 1.2.1.16, 1.2.1.79
   4-Oxobutanoate + NADP + H2O <=> NADPH + Succinate + 2 H+  (cytosol)
   Genes: peg.392 [peg_DOT_392]